# Ribosome - Shigella flexneri 2457T (serotype 2a)
KEGG pathway sfx03010
Organism: Shigella flexneri 2457T (serotype 2a) (Prokaryotes > Bacteria > Enterobacteria > Shigella)
Genes are placed on KEGG's reference pathway by orthology. The organism may not use every step.
Class: Genetic Information Processing > Translation

[Genes]
- rrsH (S0194): 16S ribosomal RNA [K01977]
- rrsG (S2826): 16S ribosomal RNA [K01977]
- rrsD (S3534): 16S ribosomal RNA [K01977]
- rrsE (S3656): 16S ribosomal RNA [K01977]
- rrsB (S3694): 16S ribosomal RNA [K01977]
- rrsA (S3825): 16S ribosomal RNA [K01977]
- rrsC (S3928): 16S ribosomal RNA [K01977]
- rrlH (S0197): 23S ribosomal RNA [K01980]
- rrlG (S2824): 23S ribosomal RNA [K01980]
- rrlD (S3531): 23S ribosomal RNA [K01980]
- rrlE (S3654): 23S ribosomal RNA [K01980]
- rrlB (S3692): 23S ribosomal RNA [K01980]
- rrlA (S3822): 23S ribosomal RNA [K01980]
- rrlC (S3926): 23S ribosomal RNA [K01980]
- rrfH (S0198): 5S ribosomal RNA [K01985]
- rrfG (S2823): 5S ribosomal RNA [K01985]
- rrfF (S3528): 5S ribosomal RNA [K01985]
- rrfD (S3530): 5S ribosomal RNA [K01985]
- rrfE (S3653): 5S ribosomal RNA [K01985]
- rrfB (S3691): 5S ribosomal RNA [K01985]
- rrfA (S3821): 5S ribosomal RNA [K01985]
- rrfC (S3925): 5S ribosomal RNA [K01985]
- rpsA (S0971): 30S ribosomal subunit protein S1 [K02945]
- rpsB (S0162): 30S ribosomal subunit protein S2 [K02967]
- rpsC (S4416): 30S ribosomal subunit protein S3 [K02982]
- rpsD (S4434): 30S ribosomal subunit protein S4 [K02986]
- rpsE (S4427): 30S ribosomal subunit protein S5 [K02988]
- rpsF (S4625): 30S ribosomal subunit protein S6 [K02990]
- rpsG (S4403): 30S ribosomal subunit protein S7 [K02992]
- rpsH (S4424): 30S ribosomal subunit protein S8, and regulator [K02994]
- rpsI (S3485): 30S ribosomal subunit protein S9 [K02996]
- rpsJ (S4409): 30S ribosomal subunit protein S10 [K02946]
- rpsK (S4433): 30S ribosomal subunit protein S11 [K02948]
- rpsL (S4402): 30S ribosomal subunit protein S12 [K02950]
- rpsM (S4432): 30S ribosomal subunit protein S13 [K02952]
- rpsN (S4423): 30S ribosomal subunit protein S14 [K02954]
- rpsO (S3423): 30S ribosomal subunit protein S15 [K02956]
- rpsP (S2846): 30S ribosomal subunit protein S16 [K02959]
- rpsQ (S4419): 30S ribosomal subunit protein S17 [K02961]
- rpsR (S4627): 30S ribosomal subunit protein S18 [K02963]
- rpsS (S4414): 30S ribosomal subunit protein S19 [K02965]
- rpsT (S0022): 30S ribosomal subunit protein S20 [K02968]
- rpsU (S3311): 30S ribosomal subunit protein S21 [K02970]
- rplA (S3678): 50S ribosomal subunit protein L1 [K02863]
- rplB (S4413): 50S ribosomal subunit protein L2 [K02886]
- rplC (S4410): 50S ribosomal subunit protein L3 [K02906]
- rplD (S4411): 50S ribosomal subunit protein L4 [K02926]
- rplE (S4422): 50S ribosomal subunit protein L5 [K02931]
- rplF (S4425): 50S ribosomal subunit protein L6 [K02933]
- rplI (S4628): 50S ribosomal subunit protein L9 [K02939]
- rplJ (S3677): 50S ribosomal subunit protein L10 [K02864]
- rplK (S3679): 50S ribosomal subunit protein L11 [K02867]
- rplL (S3676): 50S ribosomal subunit protein L7/L12 [K02935]
- rplM (S3486): 50S ribosomal subunit protein L13 [K02871]
- rplN (S4420): 50S ribosomal subunit protein L14 [K02874]
- rplO (S4429): 50S ribosomal subunit protein L15 [K02876]
- rplP (S4417): 50S ribosomal subunit protein L16 [K02878]
- rplQ (S4436): 50S ribosomal subunit protein L17 [K02879]
- rplR (S4426): 50S ribosomal subunit protein L18 [K02881]
- rplS (S2843): 50S ribosomal subunit protein L19 [K02884]
- rplT (S1633): 50S ribosomal subunit protein L20/regulator [K02887]
- rplU (S3444): 50S ribosomal subunit protein L21 [K02888]
- rplV (S4415): 50S ribosomal subunit protein L22 [K02890]
- rplW (S4412): 50S ribosomal subunit protein L23 [K02892]
- rplX (S4421): 50S ribosomal subunit protein L24 [K02895]
- rplY (S2401): 50S ribosomal subunit protein L25 [K02897]
- rpmA (S3443): 50S ribosomal subunit protein L27 [K02899]
- rpmB (S4092): 50S ribosomal subunit protein L28 [K02902]
- rpmC (S4418): 50S ribosomal subunit protein L29 [K02904]
- rpmD (S4428): 50S ribosomal subunit protein L30 [K02907]
- rpmE (S3733): 50S ribosomal subunit protein L31 [K02909]
- rpmF (S1173): 50S ribosomal subunit protein L32 [K02911]
- rpmG (S4093): 50S ribosomal subunit protein L33 [K02913]
- rpmH (S4010): 50S ribosomal subunit protein L34 [K02914]
- rpmI (S1632): 50S ribosomal subunit protein A [K02916]
- rpmJ (S4431): 50S ribosomal subunit protein L36 [K02919]
